Cardiolipin Biosynthesis CL(15:0/a-15:0/i-19:0/a-25:0) (SMP0222586)

Organism: Homo sapiens
Category: Metabolite Pathway / Metabolic

Reactions among these elements
1. Dihydroxyacetone phosphate + NADH => Glycerol 3-phosphate + NAD; catalyst: Glycerol-3-phosphate dehydrogenase [NAD(+)], cytoplasmic (GPD1)
2. CDP-DG(15:0/15:0) + Glycerol 3-phosphate => PGP(15:0/15:0) + Cytidine monophosphate; catalyst: CDP-diacylglycerol--glycerol-3-phosphate 3-phosphatidyltransferase, mitochondrial

Proteins
Glycerol-3-phosphate dehydrogenase [NAD(+)], cytoplasmic (GPD1, P21695); 1-Acyl-sn-glycerol-3-phosphate acyltransferase epsilon (AGPAT5, Q9NUQ2); Phosphatidate cytidylyltransferase 2 (CDS2, O95674); CDP-diacylglycerol--glycerol-3-phosphate 3-phosphatidyltransferase, mitochondrial (PGS1, Q32NB8); Phosphatidylglycerophosphatase and protein-tyrosine phosphatase 1 (PTPMT1, Q8WUK0); Cardiolipin synthase (CRLS1, Q9UJA2); Glycerol-3-phosphate acyltransferase

Genes in the diagram
GPAM

Metabolites
CDP-DG(15:0/15:0); Coenzyme A; Cytidine monophosphate; Cytidine triphosphate; Dihydroxyacetone phosphate; Glycerol 3-phosphate; Hydrogen Ion; LysoPA(15:0/0:0); NAD; NADH; Oleoyl-CoA; PA(15:0/15:0); PG(16:0/16:0); PGP(15:0/15:0); Phosphate; Pyrophosphate; Tetradecanoyl-CoA ; Water

Description
Cardiolipin (CL) is an important component of the inner mitochondrial membrane where it constitutes about 20% of the total lipid composition. It is essential for the optimal function of numerous enzymes that are involved in mitochondrial energy metabolism (Wikipedia). Cardiolipin biosynthesis occurs mainly in the mitochondria, but there also exists an alternative synthesis route for CDP-diacylglycerol that takes place in the endoplasmic reticulum. This second route may supplement this pathway. All membrane-localized enzymes are coloured dark green in the image. First, dihydroxyacetone phosphate (or glycerone phosphate) from glycolysis is used by the cytosolic enzyme glycerol-3-phosphate dehydrogenase [NAD(+)] to synthesize sn-glycerol 3-phosphate. Second, the mitochondrial outer membrane enzyme glycerol-3-phosphate acyltransferase esterifies an acyl-group to the sn-1 position of sn-glycerol 3-phosphate to form 1-acyl-sn-glycerol 3-phosphate (lysophosphatidic acid or LPA). Third, the enzyme 1-acyl-sn-glycerol-3-phosphate acyltransferase converts LPA into phosphatidic acid (PA or 1,2-diacyl-sn-glycerol 3-phosphate) by esterifying an acyl-group to the sn-2 position of the glycerol backbone. PA is then transferred to the inner mitochondrial membrane to continue cardiolipin synthesis. Fourth, magnesium-dependent phosphatidate cytidylyltransferase catalyzes the conversion of PA into CDP-diacylglycerol. Fifth, CDP-diacylglycerol--glycerol-3-phosphate 3-phosphatidyltransferase synthesizes phosphatidylglycerophosphate (PGP). Sixth, phosphatidylglycerophosphatase and protein-tyrosine phosphatase dephosphorylates PGP to form phosphatidylglycerol (PG). Last, cardiolipin synthase catalyzes the synthesis of cardiolipin by transferring a phosphatidyl group from a second CDP-diacylglycerol to PG. It requires a divalent metal cation cofactor.

References
PMID 16678169, PMID 21173190, PMID 22409430, PMID 18238778, PMID 24549054, PMID 7772607, PMID 14702039, PMID 17974005